A KEGG organism pathway
Organism: Methanosarcina siciliae T4/M (Prokaryotes > Archaea > Methanobacteriota > Methanosarcina)
Genes are placed on KEGG's reference pathway by orthology. The organism may not use every step.

Reactions:
5-Fluoromuconolactone => 2-Maleylacetate. 5-Fluoromuconolactone + H2O <=> 2-Maleylacetate + Hydrofluoric acid (R08120, EC 3.1.1.45). Catalysed by carboxymethylenebutenolidase: MSSIT_1973.
4-Fluoromuconolactone => 2-Maleylacetate. 4-Fluoromuconolactone + H2O <=> 2-Maleylacetate + Hydrofluoric acid (R08121, EC 3.1.1.45). Catalysed by carboxymethylenebutenolidase: MSSIT_1973.

This pathway is Fluorobenzoate degradation - Methanosarcina siciliae T4/M.
KEGG pathway msw00364
Class: Metabolism > Xenobiotics biodegradation and metabolism
